One subsystem of Rhodopseudomonas_palustris_CGA009_SEED_model (yms-xjtu/gsmmv1), a genome-scale metabolic model of Rhodopseudomonas palustris CGA009: 10 reactions and 7 genes.
The model file names no subsystems; reactions are grouped by the subsystem or pathway that their identifiers have in BiGG, VMH, KEGG or MetaCyc, so a group may be only a fragment of its pathway.

1. phosphate oxaloacetate carboxy lyase adding phosphatephosphoenolpyruvate forming, EC 4.1.1.31
   Phosphate + Oxaloacetate + H+ <=> H2O + CO2 + Phosphoenolpyruvate  (cytosol_0)
   Genes: TX73_RS09040 or TX73_RS09040

2. 2-Hydroxyethylenedicarboxylate hydro-lyase, EC 4.1.1.78
   H2O + 2-Butynedioic acid => enol-Oxaloacetate  (cytosol_0)
   Genes: TX73_RS03720

3. acetylenedicarboxylate carboxy-lyase, EC 4.1.1.78
   H2O + H+ + 2-Butynedioic acid => CO2 + Pyruvate  (cytosol_0)
   Genes: TX73_RS03720

4. ATP:pyruvate,orthophosphate phosphotransferase, EC 2.7.9.1
   ATP + Phosphate + Pyruvate => PPi + AMP + Phosphoenolpyruvate + 2 H+  (cytosol_0)
   Genes: TX73_RS05380

5. (S)-Lactate:ferricytochrome-c 2-oxidoreductase, EC 1.1.2.3
   2 Cytochrome c3+ + L-Lactate <=> Pyruvate + 2 H+ + 2 Cytochrome c2+  (cytosol_0)
   Genes: unknown gene

6. S Lactoylglutathione hydrolase, EC 3.1.2.6
   H2O + (R)-S-Lactoylglutathione => GSH + H+ + D-Lactate  (cytosol_0)
   Genes: TX73_RS03155

7. S Lactoylglutathione methylglyoxal lyase isomerizing, EC 4.4.1.5
   (R)-S-Lactoylglutathione <=> GSH + 2-Oxopropanal  (cytosol_0)
   Genes: TX73_RS24835 or TX73_RS12850

8. acetyl CoA glyoxylate C acetyltransferase thioester hydrolysing carboxymethyl forming, EC 2.3.3.9, 4.1.3.2
   H2O + Acetyl-CoA + Glyoxalate => CoA + H+ + L-Malate  (cytosol_0)
   Genes: TX73_RS21515

9. (S)-Malate:NADP+ oxidoreductase(oxaloacetate-decarboxylating), EC 1.1.1.40
   NADP + L-Malate => NADPH + CO2 + Pyruvate  (cytosol_0)
   Genes: unknown gene

10. Acetyl phosphate phosphohydrolase, EC 3.6.1.7
   H2O + Acetylphosphate => Phosphate + Acetate + H+  (cytosol_0)
   Genes: unknown gene

Subsystem: Pyruvate metabolism